Tryptophan metabolism in Lacticaseibacillus casei
Subsystem of Lactobacillus casei strain BM-LC14617 (Tjmoutinho/Lactobacillus), a genome-scale metabolic model of Lacticaseibacillus casei. It holds 3 reactions and 2 genes.
The model file names no subsystems; reactions are grouped by the subsystem or pathway that their identifiers have in BiGG, VMH, KEGG or MetaCyc, so a group may be only a fragment of its pathway.

1. rxn03366, EC 1.2.1.-
   H2O + NADP + 5-(2'-Formylethyl)-4,6-dihydroxypicolinate <-> NADPH + 2 H+ + 5-(2'-Carboxyethyl)-4,6-dihydroxypicolinate  (cytosol)
   Genes: 1582__SBML_DOT1SBML_DOT__peg_._354

2. rxn03365, EC 1.2.1.-
   H2O + NAD + 5-(2'-Formylethyl)-4,6-dihydroxypicolinate <-> NADH + 2 H+ + 5-(2'-Carboxyethyl)-4,6-dihydroxypicolinate  (cytosol)
   Genes: 1582__SBML_DOT1SBML_DOT__peg_._354

3. 2-oxoadipate dehydrogenase complex, EC 1.2.4.2, 1.8.1.4, 2.3.1.61
   NAD + CoA + H+ + 2-Oxoadipate <-> NADH + CO2 + Glutaryl-CoA  (cytosol)
   Genes: 1582__SBML_DOT1SBML_DOT__peg_._1648

Genes: 1582__SBML_DOT1SBML_DOT__peg_._354, 1582__SBML_DOT1SBML_DOT__peg_._1648